1512.95 (emmamglass/ProbioticsAndWomensHealth): Arginine and proline metabolism
Organism: [Clostridium] symbiosum
35 reactions and 55 genes.
The model file names no subsystems; reactions are grouped by the subsystem or pathway that their identifiers have in BiGG, VMH, KEGG or MetaCyc, so a group may be only a fragment of its pathway.
Identifiers like opo:DSM2777_12830 are KEGG genes, often of other species, which seem to stand in for this genome's matching genes.

1. 4-(Glutamylamino)butanoate amidohydrolase, EC 3.5.1.94
   gamma-Glutamyl-GABA + H2O <-> GABA + L-Glutamate  (cytosol)
   Genes: opo:DSM2777_12830

2. L-erythro-4-Hydroxyglutamate:2-oxoglutarate aminotransferase, EC 2.6.1.1, 2.6.1.23
   (2S,4R)-2-amino-4-hydroxypentanedioate + 2-Oxoglutarate <-> (2R)-2-hydroxy-4-oxopentanedioate + L-Glutamate  (cytosol)
   Genes: phar:NCTC13077_00461 or cso:CLS_03340 or smr:Smar_0276

3. Amino-Acid N-Acetyltransferase, EC 2.3.1.1
   Acetyl-CoA + L-Glutamate -> N-Acetyl-L-glutamate + CoA + H+  (cytosol)
   Genes: ade:Adeh_1022 or fro:AALO17_09680

4. 2-N-acetyl-L-ornithine:L-glutamate N-acetyltransferase, EC 2.3.1.35
   N-Acetylornithine + L-Glutamate <-> Ornithine + N-Acetyl-L-glutamate  (cytosol)
   Genes: fro:AALO17_09680

5. Carbamoyl-phosphate:L-ornithine carbamoyltransferase, EC 2.1.3.3
   Ornithine + Carbamoylphosphate -> Citrulline + Phosphate + H+  (cytosol)
   Genes: rgn:RGna_12855 or bprs:CK3_23510

6. L-Ornithine Ammonia-Lyase (Cyclizing; L-Proline-Forming), EC 4.3.1.12
   Ornithine -> L-Proline + NH3  (cytosol)
   Genes: vvy:VV1563

7. 1-pyrroline-5-carboxylate reductase, EC 1.5.1.2
   NADP + L-Proline <-> 1-Pyrroline-5-carboxylate + NADPH + 2 H+  (cytosol)
   Genes: fpla:A4U99_07255 or cpy:Cphy_2914 or csh:Closa_3615

8. 1-pyrroline-5-carboxylate reductase, EC 1.5.1.2
   NAD + L-Proline <-> NADH + 2 H+ + 1-Pyrroline-5-carboxylate  (cytosol)
   Genes: fpla:A4U99_07255 or cpy:Cphy_2914 or csh:Closa_3615

9. Ornithine Decarboxylase, EC 4.1.1.17
   Ornithine + H+ -> CO2 + Putrescine  (cytosol)
   Genes: nsh:GXM_10276

10. Acetyl-Coa:Putrescine N-Acetyltransferase, EC 2.3.1.57
   Putrescine + Acetyl-CoA -> N-Acetylputrescine + CoA + H+  (cytosol)
   Genes: byl:A4V09_17535 or pln:Plano_2331 or kol:Kole_0850 or fpla:A4U99_00330 or hba:Hbal_2022

11. ACETYLGLUTKIN-RXN, EC 2.7.2.8
   ATP + N-Acetyl-L-glutamate <-> n-acetylglutamyl-phosphate + ADP  (cytosol)
   Genes: bprs:CK3_23490

12. N-Acetyl-G-Glutamyl-Phosphate Reductase, Irreversible, Mitochondrial, EC 1.2.1.38
   NADPH + H+ + n-acetylglutamyl-phosphate <-> NADP + Phosphate + 2-Acetamido-5-oxopentanoate  (cytosol)
   Genes: bprs:CK3_23480

13. 2-N-acetyl-L-ornithine:2-oxoglutarate 5-aminotransferase, EC 2.6.1.11
   2-Oxoglutarate + N-Acetylornithine <-> 2-Acetamido-5-oxopentanoate + L-Glutamate  (cytosol)
   Genes: bprs:CK3_23500

14. L-Glutamate 5-semialdehyde:NAD+ oxidoreductase, EC 1.2.1.88, 1.5.1.12
   H2O + NAD + L-Glutamate5-semialdehyde <-> NADH + L-Glutamate + 2 H+  (cytosol)
   Genes: lyg:C1N55_15350

15. ATP-L-glutamate 5-phosphotransferase, EC 2.7.2.11
   ATP + L-Glutamate <-> ADP + L-Glutamyl 5-phosphate  (cytosol)
   Genes: cso:CLS_26330

16. Glutamate-5-Semialdehyde Dehydrogenase, Glyoxysome, EC 1.2.1.41
   L-Glutamyl 5-phosphate + NADPH + H+ -> L-Glutamate5-semialdehyde + NADP + Phosphate  (cytosol)
   Genes: cso:CLS_26300

17. 4-Guanidinobutanamide amidohydrolase, EC 3.5.1.4
   4-Guanidinobutanamide + H2O -> 4-Guanidinobutanoate + NH3  (cytosol)
   Genes: vei:Veis_0353 or pfac:PFJ30894_00080 or csh:Closa_2302 or lagg:B0E33_10030 or fbt:D770_25305

18. Creatinine amidohydrolase, EC 3.5.2.10
   Creatinine + H2O <-> Creatine  (cytosol)
   Genes: cbol:CGC65_02925 or pbj:VN24_18655 or crs:FQB35_12790 or nmk:CHR53_15670

19. ATP:creatine N-phosphotransferase, EC 2.7.3.2
   ATP + Creatine <-> Phosphocreatine + ADP + H+  (cytosol)
   Genes: opr:Ocepr_1794

20. Creatinine iminohydrolase, EC 3.5.4.1, 3.5.4.21
   H2O + H+ + Creatinine <-> N-Methylhydantoin + NH3  (cytosol)
   Genes: nma:NMA1129 or loki:Lokiarch_40350

21. N-Methylimidazolidine-2,4-dione amidohydrolase (ATP-hydrolysing), EC 3.5.2.14
   N-Methylhydantoin + 2 H2O + ATP -> N-Carbamoylsarcosine + ADP + Phosphate + 2 H+  (cytosol)
   Genes: dku:Desku_2353 or fpl:Ferp_2326 or gfe:Gferi_09745 or gfe:Gferi_09750

22. ARGDC, EC 4.1.1.19
   L-Arginine + H+ <-> CO2 + Agmatine  (cytosol)
   Genes: cso:CLS_12060 or csh:Closa_0018

23. Agmatinase, EC 3.5.3.11
   Agmatine + H2O -> Urea + Putrescine  (cytosol)
   Genes: afn:Acfer_2004 or amij:EQM06_12485 or blau:DQQ01_10830

24. Urea:carbon-dioxide ligase (ADP-forming), EC 6.3.4.6
   ATP + Urea + H2CO3 <-> ADP + Phosphate + H+ + Allophanate  (cytosol)
   Genes: hadh:FRZ61_06650

25. Urea-1-carboxylate amidohydrolase, EC 3.5.1.54
   Allophanate + H2O + 3 H+ -> 2 CO2 + 2 NH3  (cytosol)
   Genes: ndp:E2C04_14660 or rru:Rru_A1505

26. AGMATINE-DEIMINASE-RXN, EC 3.5.3.12
   H2O + Agmatine -> NH3 + N-Carbamoylputrescine  (cytosol)
   Genes: krh:KRH_01890

27. N-Carbamoylputrescine amidohydrolase, EC 3.5.1.53
   N-Carbamoylputrescine + H2O + 2 H+ -> CO2 + NH3 + Putrescine  (cytosol)
   Genes: drm:Dred_1548

28. rxn05124, EC 1.4.3.-, 1.4.3.M3
   gamma-L-Glutamylputrescine + H2O + O2 -> gamma-glutamyl-gamma-butyraldehyde + NH3 + H2O2  (cytosol)
   Genes: btt:HD73_0482

29. HPROa, EC 1.5.1.2
   trans-4-Hydroxy-L-proline + NAD <-> 3-Hydroxy-L-1-pyrroline-5-carboxylate + NADH + 2 H+  (cytosol)
   Genes: fpla:A4U99_07255 or cpy:Cphy_2914 or csh:Closa_3615

30. L-hydroxyproline dehydrogenase (NADP), EC 1.5.1.2
   NADP + trans-4-Hydroxy-L-proline <-> NADPH + 2 H+ + 3-Hydroxy-L-1-pyrroline-5-carboxylate  (cytosol)
   Genes: fpla:A4U99_07255 or cpy:Cphy_2914 or csh:Closa_3615

31. D-Aspartate:2-oxoglutarate aminotransferase, EC 2.6.1.21
   D-Aspartate + 4-Hydroxy-2-oxoglutarate <-> 4-Hydroxy-L-glutamate + Oxaloacetate  (cytosol)
   Genes: bprm:CL3_34940

32. L-erythro-4-Hydroxyglutamate:NAD+ oxidoreductase, EC 1.5.1.12, 1.5.99.8
   NADH + 2 H+ + 4-Hydroxy-L-glutamate <-> L-4-Hydroxyglutamatesemialdehyde + H2O + NAD  (cytosol)
   Genes: lyg:C1N55_15350

33. 5-Aminopentanoate:lipoate oxidoreductase (cyclizing), EC 1.21.4.1
   (R)-Lipoic acid + 5-Aminopentanoate <-> D-Proline + Dihydrolipoate  (cytosol)
   Genes: piv:NCTC13079_00345 or geq:CG018_01690

34. carboxyspermidine carboxy-lyase (spermidine-forming), EC 4.1.1.-, 4.1.1.96
   (2S)-2-amino-5-[(3-aminopropyl)amino]pentanoate + H+ -> CO2 + Spermidine  (cytosol)
   Genes: cso:CLS_12100

35. carboxynorspermidine carboxy-lyase (norspermidine-forming), EC 4.1.1.-, 4.1.1.96
   (2S)-2-amino-4-[(3-aminopropyl)amino]butanoate + H+ -> Bis(3-aminopropyl)amine + CO2  (cytosol)
   Genes: cso:CLS_12100